catecholamine biosynthesis in Diaphorobacter nitroreducens
Subsystem of Diaphorobacter-nitroreducens (paromita98/RECONSTRUCTION-OF-GENOME-SCALE-METABOLIC-MODEL), a genome-scale metabolic model of Diaphorobacter nitroreducens. It holds 4 reactions.

1. L-tyrosine carboxy-lyase (tyramine-forming), EC 4.1.1.28, 4.1.1.25
   H+ + L-Tyrosine -> CO2 + Tyramine  (cytosol)
   KEGG R00736; MetaNetX MNXR104990

2. L-Tyrosine,tetrahydrobiopterin:oxygen oxidoreductase (3-hydroxylating), EC 1.14.16.2
   O2 + L-Tyrosine + Tetrahydrobiopterin -> H2O + Dihydrobiopterin + L-Dopa  (cytosol)
   MetaNetX MNXR107188

3. 3,4-Dihydroxy-L-phenylalanine carboxy-lyase, EC 4.1.1.28, 4.1.1.25
   H+ + L-Dopa -> CO2 + Dopamine  (cytosol)
   KEGG R02080; MetaNetX MNXR107302

4. L-tyrosine,tetrahydrobiopterin:oxygen oxidoreductase(3-hydroxylating), EC 1.14.16.2
   O2 + L-Tyrosine + Tetrahydrobiopterin -> L-Dopa + 4a-Hydroxytetrahydrobiopterin  (cytosol)
   MetaNetX MNXR110900